Citric Acid Cycle in Bittarella massiliensis GD6
Subsystem of EMBL GEMs Bittarella massiliensis GD6, a genome-scale metabolic model of Bittarella massiliensis GD6. It holds 8 reactions and 5 genes.
The model file names no subsystems; reactions are grouped by the subsystem or pathway that their identifiers have in BiGG, VMH, KEGG or MetaCyc, so a group may be only a fragment of its pathway.

1. Fumarase, EC 4.2.1.2
   Fumarate + H2O <=> L-Malate  (cytosol)
   Genes: WP_021659897.1 and WP_059005057.1

2. Malate dehydrogenase, EC 1.1.1.37
   L-Malate + NAD+ <=> H+ + NADH + Oxaloacetate  (cytosol)
   Genes: WP_075109683.1

3. Citrate synthase, EC 2.3.3.3
   Acetyl-CoA + H2O + Oxaloacetate => Citrate + CoA + H+  (cytosol)
   Genes: WP_059003574.1

4. Aconitase, EC 4.2.1.3
   Citrate <=> Isocitrate  (cytosol)
   Genes: WP_059005051.1

5. Aconitase (half-reaction B, Isocitrate hydro-lyase), EC 4.2.1.3
   Cis-Aconitate + H2O <=> Isocitrate  (cytosol)
   Genes: WP_059005051.1

6. Aconitase (half-reaction A, Citrate hydro-lyase), EC 4.2.1.3
   Citrate <=> Cis-Aconitate + H2O  (cytosol)
   Genes: WP_059005051.1

7. Succinate dehydrogenase, EC 1.3.5.1
   FADH2 + Fumarate => FAD + Succinate  (cytosol)

8. Succinyl-CoA synthetase (ADP-forming), EC 6.2.1.5
   ATP + CoA + Succinate <=> ADP + Phosphate + Succinyl-CoA  (cytosol)